# Cationic antimicrobial peptide (CAMP) resistance - Brucella suis bv. 1
KEGG pathway bsf01503
Organism: Brucella suis bv. 1 (Prokaryotes > Bacteria > Alphaproteobacteria > Brucella)
Genes are placed on KEGG's reference pathway by orthology. The organism may not use every step.
Class: Human Diseases > Drug resistance: antimicrobial

Cationic antimicrobial peptides (CAMPs) play an important role in host defense against microbial infection and are key components of the innate immune response. These are found among all classes of life ranging from prokaryotes to humans. In addition to the natural peptides, thousands of synthetic variants have been produced. CAMPs weaken the integrity of the bacterial inner and outer membranes and subsequently kill bacterial cells. On the other hand, bacteria have developed a number of mechanisms against CAMPs. These resistance mechanisms include decreased affinity to CAMPs by substitution of anionic cell surface constituents with cationic molecules; biosynthesis and crosslinking of cell envelope components; external trapping mechanisms that bind or neutralize the CAMPs by direct secretion of proteins, or the release of CAMPs binding molecules from the host cell surface; membrane efflux pumps; and production of peptidases.

[Interactions and regulation (reference wiring, genes placed by orthology)]
* BSS2_I0271 [acrA] group (BSS2_I0271 [acrA], BSS2_I0287 [acrA], BSS2_I1058 [acrA], BSS2_II0320 [acrA]) binds BSS2_I0273 [acrB] group (BSS2_I0273 [acrB], BSS2_I0288 [acrB], BSS2_I1057 [acrB], BSS2_II0319 [acrB]).
* The complex of BSS2_I0271 [acrA] group + BSS2_I0273 [acrB] group binds BSS2_I0923 [tolC].
* lpxA activates KDO2-lipid A.

[Genes]
* BSS2_I1884: hypothetical protein [K03760; EC 2.7.8.43]
* BSS2_I0896: N-acetylmuramoyl-L-alanine amidase [K01448; EC 3.5.1.28]
* BSS2_I0049: ErfK/YbiS/YcfS/YnhG family protein [K19236]
* BSS2_I0137: lipoprotein [K19236]
* BSS2_I0548: hypothetical protein [K19236]
* BSS2_I1105: ErfK/YbiS/YcfS/YnhG family protein [K19236]
* BSS2_II0174: hypothetical protein [K19236]
* BSS2_I0593: serine protease [K04771; EC 3.4.21.107]
* BSS2_I1354: protease Do [K04771; EC 3.4.21.107]
* BSS2_I0271: acriflavin resistance protein E [K03585]
* BSS2_I0287: HlyD family secretion protein [K03585]
* BSS2_I1058: hypothetical protein [K03585]
* BSS2_II0320: HlyD family secretion protein [K03585]
* BSS2_I0273: AcrB/AcrD/AcrF multidrug efflux protein [K18138]
* BSS2_I0288: hydrophobe/amphiphile efflux-1 family protein [K18138]
* BSS2_I1057: AcrB/AcrD/AcrF multidrug efflux protein [K18138]
* BSS2_II0319: hydrophobe/amphiphile efflux-1 family protein [K18138]
* BSS2_I0923: outer membrane efflux family protein [K12340]
* lpxA (BSS2_I1120): lpxA [K00677; EC 2.3.1.129]
* BSS2_II0557: hypothetical protein [K14205; EC 2.3.2.3]
